One subsystem of Lahtvee2016 - Automatically generated model for S. cerevisiae - temp38_3 (BioModels MODEL1511100030), a genome-scale metabolic model of Saccharomyces cerevisiae: 8 reactions.

1. Alcohol dehydrogenase 1, EC 1.1.1.1
   NAD(+) + ethanol ⇌ NADH + acetaldehyde  (cytosol)

2. Pyruvate decarboxylase isozyme 1, EC 4.1.1.1
   pyruvate → acetaldehyde + CO2  (cytosol)

3. Alcohol dehydrogenase 3, mitochondrial, EC 1.1.1.1
   NAD(+) + ethanol ⇌ NADH + acetaldehyde  (mitochondria)

4. D-lactate dehydrogenase [cytochrome] 1, mitochondrial, EC 1.1.2.4
   (R)-lactate + 2 ferricytochrome c → pyruvate + 2 ferrocytochrome c  (mitochondria)

5. Dihydrolipoyl dehydrogenase, mitochondrial, EC 1.8.1.4
   NAD(+) + dihydrolipoamide → NADH + lipoamide  (mitochondria)

6. Homocitrate synthase, cytosolic isozyme, EC 2.3.3.14
   acetyl-CoA + 2-oxoglutarate + H2O → coenzyme A + homocitrate  (mitochondria)

7. Acetyl-CoA hydrolase, EC 3.1.2.1
   acetyl-CoA + H2O → coenzyme A + acetate  (cytosol)

8. Acetyl-coenzyme A synthetase 1, EC 6.2.1.1
   ATP + coenzyme A + acetate → AMP + acetyl-CoA + diphosphate  (cytosol)

Subsystem: Pyruvate metabolism